One subsystem of Kluyvera_ascorbata_ATCC_33433 (opencobra/cobratoolbox), a genome-scale metabolic model of Kluyvera ascorbata ATCC 33433: 16 reactions and 33 genes.

- H+ + NADH + 3,4-Dihydroxymandelaldehyde ⇌ NAD+ + 3,4-Dihydroxyphenylethyleneglycol in the cytosol. 3,4-Dihydroxyphenylethyleneglycol:NAD+ oxidoreductase (EC 1.1.1.1), encoded by g.241367.CDS.4096 or g.241367.CDS.3209 or g.241367.CDS.3105 or g.241367.CDS.648 or g.241367.CDS.4133 or g.241367.CDS.1804 or g.241367.CDS.2620 or g.241367.CDS.4413.
- H+ + L-dopa → CO2 + dopaminium(1+) in the cytosol. 3-Hydroxy-L-tyrosine carboxy-lyase (EC 4.1.1.28), encoded by g.241367.CDS.3802.
- H+ + NADH + O2 + 3-Hydroxyphenylacetate → H2O + NAD+ + (3,4-dihydroxyphenyl)acetate in the cytosol. 3-Hydroxyphenylacetate,NADH:oxygen oxidoreductase (3-hydroxylating), encoded by g.241367.CDS.3477.
- O2 + (3,4-dihydroxyphenyl)acetate → H+ + 5-Carboxymethyl-2-hydroxymuconate semialdehyde in the cytosol. 3,4-dihydroxyphenylacetate 2,3-dioxygenase (EC 1.13.11.15), encoded by g.241367.CDS.3267 or g.241367.CDS.3267.
- H2O + NAD+ + 5-Carboxymethyl-2-hydroxymuconate semialdehyde → 2 H+ + NADH + 5-Carboxymethyl-2-hydroxymuconate in the cytosol. 4 carboxy 2 hydroxymuconate 6 semialdehyde dehydrogenase, encoded by g.241367.CDS.3620.
- 5-Carboxymethyl-2-hydroxymuconate ⇌ 5-Carboxy-2-oxohept-3-enedioate in the cytosol. 5 carboxymethyl 2 hydroxymuconate delta isomerase, encoded by g.241367.CDS.3352.
- H+ + 5-Carboxy-2-oxohept-3-enedioate → CO2 + 2-Hydroxyhepta-2-4-dienedioate in the cytosol. 5 carboxy 2 oxohept 3 enedioate decarboxylation, encoded by g.241367.CDS.3736.
- 2-Hydroxyhepta-2-4-dienedioate ⇌ 2-Oxohept-3-ene-1,7-dioate in the cytosol. 2-hydroxyhepta-2,4-diene-1,7-dioate isomerase, encoded by g.241367.CDS.3736.
- H2O + 2-Oxohept-3-ene-1,7-dioate → 2,4-Dihydroxyhept-2-enedioate in the cytosol. 2-oxo-hept-3-ene-1,7-dioate hydratase (EC 4.2.1.-), encoded by g.241367.CDS.4301.
- H+ + NADH + O2 + 4-hydroxyphenylacetate → H2O + NAD+ + (3,4-dihydroxyphenyl)acetate in the cytosol. 4-hydroxyphenylacetate,nadh[c]:oxygen oxidoreductase (3-hydroxylating), encoded by g.241367.CDS.3477.
- NAD+ + Prephenate → NADH + 3-(4-hydroxyphenyl)pyruvate + CO2 in the cytosol. prephenate dehydrogenase (EC 1.3.1.12), encoded by g.241367.CDS.2321.
- O2 + 3-(4-hydroxyphenyl)pyruvate → CO2 + homogentisate in the cytosol. 4-Hydroxyphenylpyruvate:oxygen oxidoreductase (EC 1.13.11.27), encoded by (g.241367.CDS.3927 or g.241367.CDS.3133) or (g.241367.CDS.3927 or g.241367.CDS.3133).
- 2-Oxoglutarate + L-tyrosine ⇌ 3-(4-hydroxyphenyl)pyruvate + L-glutamate(1-) in the cytosol. tyrosine transaminase (EC 2.6.1.1, 2.6.1.5, 2.6.1.57), encoded by (g.241367.CDS.2224 or g.241367.CDS.1359 or g.241367.CDS.4498 or g.241367.CDS.4076 or g.241367.CDS.1102 or g.241367.CDS.4021 or g.241367.CDS.681 or g.241367.CDS.109 or g.241367.CDS.19 or g.241367.CDS.3173 or g.241367.CDS.2546 or g.241367.CDS.1005) or g.241367.CDS.3956 or (g.241367.CDS.2202 and unknown gene).
- NADP+ + Prephenate → NADPH + 3-(4-hydroxyphenyl)pyruvate + CO2 in the cytosol. PrephenateNADP+ oxidoreductase(decarboxylating) (EC 1.3.1.13), encoded by g.241367.CDS.2321.
- H+ + L-tyrosine → CO2 + tyraminium in the cytosol. L-Tyrosine carboxy-lyase (EC 4.1.1.25, 4.1.1.28), encoded by g.241367.CDS.3802.
- H2O + O2 + tyraminium → Ammonium + (4-hydroxyphenyl)acetaldehyde + Hydrogen peroxide in the cytosol. Tyramine:oxygen oxidoreductase(deaminating)(flavin-containing) (cytosol) (EC 1.4.3.21, 1.4.3.22, 1.4.3.4), encoded by g.241367.CDS.4176.

Subsystem: Tyrosine metabolism